# Fatty acid metabolism - Alteromonas sp. 4B03
KEGG pathway alts01212
Organism: Alteromonas sp. 4B03 (Prokaryotes > Bacteria > other Gammaproteobacteria > Alteromonas)
Projected from a reference pathway through KEGG orthologs, so not all of it need apply to this organism.
Only part of this genome's gene assignments is listed here.
Class: Pathway map

Reactions:
Acetyl-[acyl-carrier protein] + Malonyl-[acyl-carrier protein] => Acetoacetyl-[acp]. Acetyl-[acyl-carrier protein] + Malonyl-[acyl-carrier protein] <=> Acetoacetyl-[acp] + CO2 + Acyl-carrier protein (R04355, EC 2.3.1.41). Catalysed by 3-oxoacyl-[acyl-carrier-protein] synthase I: fabB (VYL94_12160).
(3R)-3-Hydroxybutanoyl-[acyl-carrier protein] => But-2-enoyl-[acyl-carrier protein]. (3R)-3-Hydroxybutanoyl-[acyl-carrier protein] <=> But-2-enoyl-[acyl-carrier protein] + H2O (R04428, EC 4.2.1.59). Catalysed by 3-hydroxyacyl-[acyl-carrier protein] dehydratase / trans-2-decenoyl-[acyl-carrier protein] isomerase: fabA (VYL94_09985).
Butyryl-[acp] + Malonyl-[acyl-carrier protein] => 3-Oxohexanoyl-[acp]. Butyryl-[acp] + Malonyl-[acyl-carrier protein] <=> 3-Oxohexanoyl-[acp] + CO2 + Acyl-carrier protein (R04952, EC 2.3.1.41). Catalysed by 3-oxoacyl-[acyl-carrier-protein] synthase I: fabB.
(3R)-3-Hydroxyhexanoyl-[acyl-carrier protein] => trans-Hex-2-enoyl-[acp]. (3R)-3-Hydroxyhexanoyl-[acyl-carrier protein] <=> trans-Hex-2-enoyl-[acp] + H2O (R04954, EC 4.2.1.59). Catalysed by 3-hydroxyacyl-[acyl-carrier protein] dehydratase / trans-2-decenoyl-[acyl-carrier protein] isomerase: fabA.
Hexanoyl-[acp] + Malonyl-[acyl-carrier protein] => 3-Oxooctanoyl-[acp]. Hexanoyl-[acp] + Malonyl-[acyl-carrier protein] <=> 3-Oxooctanoyl-[acp] + CO2 + Acyl-carrier protein (R04957, EC 2.3.1.41). Catalysed by 3-oxoacyl-[acyl-carrier-protein] synthase I: fabB.
(3R)-3-Hydroxyoctanoyl-[acyl-carrier protein] => trans-Oct-2-enoyl-[acp]. (3R)-3-Hydroxyoctanoyl-[acyl-carrier protein] <=> trans-Oct-2-enoyl-[acp] + H2O (R04537, EC 4.2.1.59). Catalysed by 3-hydroxyacyl-[acyl-carrier protein] dehydratase / trans-2-decenoyl-[acyl-carrier protein] isomerase: fabA.
Octanoyl-[acp] + Malonyl-[acyl-carrier protein] => 3-Oxodecanoyl-[acp]. Octanoyl-[acp] + Malonyl-[acyl-carrier protein] <=> 3-Oxodecanoyl-[acp] + CO2 + Acyl-carrier protein (R04960, EC 2.3.1.41). Catalysed by 3-oxoacyl-[acyl-carrier-protein] synthase I: fabB.
(3R)-3-Hydroxydecanoyl-[acyl-carrier protein] => trans-Dec-2-enoyl-[acp]. (3R)-3-Hydroxydecanoyl-[acyl-carrier protein] <=> trans-Dec-2-enoyl-[acp] + H2O (R04535, EC 4.2.1.59). Catalysed by 3-hydroxyacyl-[acyl-carrier protein] dehydratase / trans-2-decenoyl-[acyl-carrier protein] isomerase: fabA.
Decanoyl-[acp] + Malonyl-[acyl-carrier protein] => 3-Oxododecanoyl-[acp]. Decanoyl-[acp] + Malonyl-[acyl-carrier protein] <=> 3-Oxododecanoyl-[acp] + CO2 + Acyl-carrier protein (R04963, EC 2.3.1.41). Catalysed by 3-oxoacyl-[acyl-carrier-protein] synthase I: fabB.
(3R)-3-Hydroxydodecanoyl-[acyl-carrier protein] => trans-Dodec-2-enoyl-[acp]. (3R)-3-Hydroxydodecanoyl-[acyl-carrier protein] <=> trans-Dodec-2-enoyl-[acp] + H2O (R04965, EC 4.2.1.59). Catalysed by 3-hydroxyacyl-[acyl-carrier protein] dehydratase / trans-2-decenoyl-[acyl-carrier protein] isomerase: fabA.
Dodecanoyl-[acyl-carrier protein] + Malonyl-[acyl-carrier protein] => 3-Oxotetradecanoyl-[acp]. Dodecanoyl-[acyl-carrier protein] + Malonyl-[acyl-carrier protein] <=> 3-Oxotetradecanoyl-[acp] + CO2 + Acyl-carrier protein (R04726, EC 2.3.1.41). Catalysed by 3-oxoacyl-[acyl-carrier-protein] synthase I: fabB.
(3R)-3-Hydroxytetradecanoyl-[acyl-carrier protein] => trans-Tetradec-2-enoyl-[acp]. (3R)-3-Hydroxytetradecanoyl-[acyl-carrier protein] <=> trans-Tetradec-2-enoyl-[acp] + H2O (R04568, EC 4.2.1.59). Catalysed by 3-hydroxyacyl-[acyl-carrier protein] dehydratase / trans-2-decenoyl-[acyl-carrier protein] isomerase: fabA.
Tetradecanoyl-[acp] + Malonyl-[acyl-carrier protein] => 3-Oxohexadecanoyl-[acp]. Tetradecanoyl-[acp] + Malonyl-[acyl-carrier protein] <=> 3-Oxohexadecanoyl-[acp] + CO2 + Acyl-carrier protein (R04968, EC 2.3.1.41). Catalysed by 3-oxoacyl-[acyl-carrier-protein] synthase I: fabB.
(3R)-3-Hydroxypalmitoyl-[acyl-carrier protein] => trans-Hexadec-2-enoyl-[acp]. (3R)-3-Hydroxypalmitoyl-[acyl-carrier protein] <=> trans-Hexadec-2-enoyl-[acp] + H2O (R04544, EC 4.2.1.59). Catalysed by 3-hydroxyacyl-[acyl-carrier protein] dehydratase / trans-2-decenoyl-[acyl-carrier protein] isomerase: fabA.
Acetyl-CoA => Malonyl-CoA. ATP + Acetyl-CoA + HCO3- <=> ADP + Orthophosphate + Malonyl-CoA (R00742, EC 6.4.1.2). Catalysed by acetyl-CoA carboxylase, biotin carboxylase subunit: accC (VYL94_19335).
Hexadecanoyl-[acp] => 3-Oxostearoyl-[acp]. Hexadecanoyl-[acp] + Malonyl-[acyl-carrier protein] <=> 3-Oxostearoyl-[acp] + Acyl-carrier protein + CO2 (R07762, EC 2.3.1.41). Catalysed by 3-oxoacyl-[acyl-carrier-protein] synthase I: fabB.
